Generated by homology with MetaCyc database (JunGeng/Microbiota-D3): UTP and CTP dephosphorylation I
Organism: Bifidobacterium catenulatum DSM 16992 = JCM 1194 = LMG 11043
3 reactions and 2 genes.

1. CTP synthetase;CTP synthase (CTPSYN-RXN), EC 6.3.4.2
   ATP + L-glutamine + UTP + H2O → ADP + CTP + L-glutamate + 2 H+ + phosphate  (system)
   Genes: BBCT_RS03860

2. CMP phosphatase (RXN-14026), EC 3.1.3.91, 3.1.3.5
   CMP + H2O → cytidine + phosphate  (system)
   Genes: WP_003835885.1

3. UMP phosphatase (RXN-14025), EC 3.1.3.5
   UMP + H2O → phosphate + uridine  (system)
   Genes: WP_003835885.1

Genes: BBCT_RS03860, WP_003835885.1